One subsystem of The Consensus Genome-Scale Metabolic Model of Yeast (laksherthanlife/model-frederick), a genome-scale metabolic model of Saccharomyces cerevisiae S288C: 78 reactions.

1. laurate transport, ER membrane-lipid particle
   laurate [endoplasmic reticulum membrane] <=> laurate [lipid particle]

2. myristate transport, ER membrane-lipid particle
   myristate [endoplasmic reticulum membrane] <=> myristate [lipid particle]

3. lignoceric acid transport, ER membrane-lipid particle
   lignoceric acid [endoplasmic reticulum membrane] <=> lignoceric acid [lipid particle]

4. cerotic acid transport, ER membrane-lipid particle
   cerotic acid [endoplasmic reticulum membrane] <=> cerotic acid [lipid particle]

5. TAG (1-16:0, 2-16:1, 3-16:0) transport, ER membrane-lipid particle
   triglyceride (1-16:0, 2-16:1, 3-16:0) [endoplasmic reticulum membrane] <=> triglyceride (1-16:0, 2-16:1, 3-16:0) [lipid particle]

6. TAG (1-16:0, 2-16:1, 3-16:1) transport, ER membrane-lipid particle
   triglyceride (1-16:0, 2-16:1, 3-16:1) [endoplasmic reticulum membrane] <=> triglyceride (1-16:0, 2-16:1, 3-16:1) [lipid particle]

7. TAG (1-16:0, 2-16:1, 3-18:0) transport, ER membrane-lipid particle
   triglyceride (1-16:0, 2-16:1, 3-18:0) [endoplasmic reticulum membrane] <=> triglyceride (1-16:0, 2-16:1, 3-18:0) [lipid particle]

8. TAG (1-16:0, 2-16:1, 3-18:1) transport, ER membrane-lipid particle
   triglyceride (1-16:0, 2-16:1, 3-18:1) [endoplasmic reticulum membrane] <=> triglyceride (1-16:0, 2-16:1, 3-18:1) [lipid particle]

9. TAG (1-16:1, 2-16:1, 3-16:0) transport, ER membrane-lipid particle
   triglyceride (1-16:1, 2-16:1, 3-16:0) [endoplasmic reticulum membrane] <=> triglyceride (1-16:1, 2-16:1, 3-16:0) [lipid particle]

10. TAG (1-16:1, 2-16:1, 3-16:1) transport, ER membrane-lipid particle
   triglyceride (1-16:1, 2-16:1, 3-16:1) [endoplasmic reticulum membrane] <=> triglyceride (1-16:1, 2-16:1, 3-16:1) [lipid particle]

11. TAG (1-16:1, 2-16:1, 3-18:0) transport, ER membrane-lipid particle
   triglyceride (1-16:1, 2-16:1, 3-18:0) [endoplasmic reticulum membrane] <=> triglyceride (1-16:1, 2-16:1, 3-18:0) [lipid particle]

12. TAG (1-16:1, 2-16:1, 3-18:1) transport, ER membrane-lipid particle
   triglyceride (1-16:1, 2-16:1, 3-18:1) [endoplasmic reticulum membrane] <=> triglyceride (1-16:1, 2-16:1, 3-18:1) [lipid particle]

13. TAG (1-18:0, 2-16:1, 3-16:0) transport, ER membrane-lipid particle
   triglyceride (1-18:0, 2-16:1, 3-16:0) [endoplasmic reticulum membrane] <=> triglyceride (1-18:0, 2-16:1, 3-16:0) [lipid particle]

14. TAG (1-18:0, 2-16:1, 3-16:1) transport, ER membrane-lipid particle
   triglyceride (1-18:0, 2-16:1, 3-16:1) [endoplasmic reticulum membrane] <=> triglyceride (1-18:0, 2-16:1, 3-16:1) [lipid particle]

15. TAG (1-18:0, 2-16:1, 3-18:0) transport, ER membrane-lipid particle
   triglyceride (1-18:0, 2-16:1, 3-18:0) [endoplasmic reticulum membrane] <=> triglyceride (1-18:0, 2-16:1, 3-18:0) [lipid particle]

16. TAG (1-18:0, 2-16:1, 3-18:1) transport, ER membrane-lipid particle
   triglyceride (1-18:0, 2-16:1, 3-18:1) [endoplasmic reticulum membrane] <=> triglyceride (1-18:0, 2-16:1, 3-18:1) [lipid particle]

17. TAG (1-18:1, 2-16:1, 3-16:0) transport, ER membrane-lipid particle
   triglyceride (1-18:1, 2-16:1, 3-16:0) [endoplasmic reticulum membrane] <=> triglyceride (1-18:1, 2-16:1, 3-16:0) [lipid particle]

18. TAG (1-18:1, 2-16:1, 3-16:1) transport, ER membrane-lipid particle
   triglyceride (1-18:1, 2-16:1, 3-16:1) [endoplasmic reticulum membrane] <=> triglyceride (1-18:1, 2-16:1, 3-16:1) [lipid particle]

19. TAG (1-18:1, 2-16:1, 3-18:0) transport, ER membrane-lipid particle
   triglyceride (1-18:1, 2-16:1, 3-18:0) [endoplasmic reticulum membrane] <=> triglyceride (1-18:1, 2-16:1, 3-18:0) [lipid particle]

20. TAG (1-18:1, 2-16:1, 3-18:1) transport, ER membrane-lipid particle
   triglyceride (1-18:1, 2-16:1, 3-18:1) [endoplasmic reticulum membrane] <=> triglyceride (1-18:1, 2-16:1, 3-18:1) [lipid particle]

21. TAG (1-16:0, 2-18:1, 3-16:0) transport, ER membrane-lipid particle
   triglyceride (1-16:0, 2-18:1, 3-16:0) [endoplasmic reticulum membrane] <=> triglyceride (1-16:0, 2-18:1, 3-16:0) [lipid particle]

22. TAG (1-16:0, 2-18:1, 3-16:1) transport, ER membrane-lipid particle
   triglyceride (1-16:0, 2-18:1, 3-16:1) [endoplasmic reticulum membrane] <=> triglyceride (1-16:0, 2-18:1, 3-16:1) [lipid particle]

23. TAG (1-16:0, 2-18:1, 3-18:0) transport, ER membrane-lipid particle
   triglyceride (1-16:0, 2-18:1, 3-18:0) [endoplasmic reticulum membrane] <=> triglyceride (1-16:0, 2-18:1, 3-18:0) [lipid particle]

24. TAG (1-16:0, 2-18:1, 3-18:1) transport, ER membrane-lipid particle
   triglyceride (1-16:0, 2-18:1, 3-18:1) [endoplasmic reticulum membrane] <=> triglyceride (1-16:0, 2-18:1, 3-18:1) [lipid particle]

25. TAG (1-16:1, 2-18:1, 3-16:0) transport, ER membrane-lipid particle
   triglyceride (1-16:1, 2-18:1, 3-16:0) [endoplasmic reticulum membrane] <=> triglyceride (1-16:1, 2-18:1, 3-16:0) [lipid particle]

26. TAG (1-16:1, 2-18:1, 3-16:1) transport, ER membrane-lipid particle
   triglyceride (1-16:1, 2-18:1, 3-16:1) [endoplasmic reticulum membrane] <=> triglyceride (1-16:1, 2-18:1, 3-16:1) [lipid particle]

27. TAG (1-16:1, 2-18:1, 3-18:0) transport, ER membrane-lipid particle
   triglyceride (1-16:1, 2-18:1, 3-18:0) [endoplasmic reticulum membrane] <=> triglyceride (1-16:1, 2-18:1, 3-18:0) [lipid particle]

28. TAG (1-16:1, 2-18:1, 3-18:1) transport, ER membrane-lipid particle
   triglyceride (1-16:1, 2-18:1, 3-18:1) [endoplasmic reticulum membrane] <=> triglyceride (1-16:1, 2-18:1, 3-18:1) [lipid particle]

29. TAG (1-18:0, 2-18:1, 3-16:0) transport, ER membrane-lipid particle
   triglyceride (1-18:0, 2-18:1, 3-16:0) [endoplasmic reticulum membrane] <=> triglyceride (1-18:0, 2-18:1, 3-16:0) [lipid particle]

30. TAG (1-18:0, 2-18:1, 3-16:1) transport, ER membrane-lipid particle
   triglyceride (1-18:0, 2-18:1, 3-16:1) [endoplasmic reticulum membrane] <=> triglyceride (1-18:0, 2-18:1, 3-16:1) [lipid particle]

31. TAG (1-18:0, 2-18:1, 3-18:0) transport, ER membrane-lipid particle
   triglyceride (1-18:0, 2-18:1, 3-18:0) [endoplasmic reticulum membrane] <=> triglyceride (1-18:0, 2-18:1, 3-18:0) [lipid particle]

32. TAG (1-18:0, 2-18:1, 3-18:1) transport, ER membrane-lipid particle
   triglyceride (1-18:0, 2-18:1, 3-18:1) [endoplasmic reticulum membrane] <=> triglyceride (1-18:0, 2-18:1, 3-18:1) [lipid particle]

33. TAG (1-18:1, 2-18:1, 3-16:0) transport, ER membrane-lipid particle
   triglyceride (1-18:1, 2-18:1, 3-16:0) [endoplasmic reticulum membrane] <=> triglyceride (1-18:1, 2-18:1, 3-16:0) [lipid particle]

34. TAG (1-18:1, 2-18:1, 3-16:1) transport, ER membrane-lipid particle
   triglyceride (1-18:1, 2-18:1, 3-16:1) [endoplasmic reticulum membrane] <=> triglyceride (1-18:1, 2-18:1, 3-16:1) [lipid particle]

35. TAG (1-18:1, 2-18:1, 3-18:0) transport, ER membrane-lipid particle
   triglyceride (1-18:1, 2-18:1, 3-18:0) [endoplasmic reticulum membrane] <=> triglyceride (1-18:1, 2-18:1, 3-18:0) [lipid particle]

36. TAG (1-18:1, 2-18:1, 3-18:1) transport, ER membrane-lipid particle
   triglyceride (1-18:1, 2-18:1, 3-18:1) [endoplasmic reticulum membrane] <=> triglyceride (1-18:1, 2-18:1, 3-18:1) [lipid particle]

37. episterol transport, ER membrane-lipid particle
   episterol [endoplasmic reticulum membrane] <=> episterol [lipid particle]

38. fecosterol transport, ER membrane-lipid particle
   fecosterol [endoplasmic reticulum membrane] <=> fecosterol [lipid particle]

39. lanosterol transport, ER membrane-lipid particle
   lanosterol [endoplasmic reticulum membrane] <=> lanosterol [lipid particle]

40. zymosterol transport, ER membrane-lipid particle
   zymosterol [endoplasmic reticulum membrane] <=> zymosterol [lipid particle]

41. ergosteryl palmitoleate transport, ER membrane-lipid particle
   ergosteryl palmitoleate [endoplasmic reticulum membrane] <=> ergosteryl palmitoleate [lipid particle]

42. ergosteryl oleate transport, ER membrane-lipid particle
   ergosteryl oleate [endoplasmic reticulum membrane] <=> ergosteryl oleate [lipid particle]

43. episteryl palmitoleate transport, ER membrane-lipid particle
   episteryl palmitoleate [endoplasmic reticulum membrane] <=> episteryl palmitoleate [lipid particle]

44. episteryl oleate transport, ER membrane-lipid particle
   episteryl oleate [endoplasmic reticulum membrane] <=> episteryl oleate [lipid particle]

45. fecosteryl palmitoleate transport, ER membrane-lipid particle
   fecosteryl palmitoleate [endoplasmic reticulum membrane] <=> fecosteryl palmitoleate [lipid particle]

46. fecosteryl oleate transport, ER membrane-lipid particle
   fecosteryl oleate [endoplasmic reticulum membrane] <=> fecosteryl oleate [lipid particle]

47. lanosteryl palmitoleate transport, ER membrane-lipid particle
   lanosteryl palmitoleate [endoplasmic reticulum membrane] <=> lanosteryl palmitoleate [lipid particle]

48. lanosteryl oleate transport, ER membrane-lipid particle
   lanosteryl oleate [endoplasmic reticulum membrane] <=> lanosteryl oleate [lipid particle]

49. zymosteryl palmitoleate transport, ER membrane-lipid particle
   zymosteryl palmitoleate [endoplasmic reticulum membrane] <=> zymosteryl palmitoleate [lipid particle]

50. zymosteryl oleate transport, ER membrane-lipid particle
   zymosteryl oleate [endoplasmic reticulum membrane] <=> zymosteryl oleate [lipid particle]

51. phosphatidylcholine (1-16:0, 2-16:1) transport, ER membrane-lipid particle
   phosphatidylcholine (1-16:0, 2-16:1) [endoplasmic reticulum membrane] <=> phosphatidylcholine (1-16:0, 2-16:1) [lipid particle]

52. phosphatidylcholine (1-16:1, 2-16:1) transport, ER membrane-lipid particle
   phosphatidylcholine (1-16:1, 2-16:1) [endoplasmic reticulum membrane] <=> phosphatidylcholine (1-16:1, 2-16:1) [lipid particle]

53. phosphatidylcholine (1-18:0, 2-16:1) transport, ER membrane-lipid particle
   phosphatidylcholine (1-18:0, 2-16:1) [endoplasmic reticulum membrane] <=> phosphatidylcholine (1-18:0, 2-16:1) [lipid particle]

54. phosphatidylcholine (1-18:1, 2-16:1) transport, ER membrane-lipid particle
   phosphatidylcholine (1-18:1, 2-16:1) [endoplasmic reticulum membrane] <=> phosphatidylcholine (1-18:1, 2-16:1) [lipid particle]

55. phosphatidylcholine (1-16:0, 2-18:1) transport, ER membrane-lipid particle
   phosphatidylcholine (1-16:0, 2-18:1) [endoplasmic reticulum membrane] <=> phosphatidylcholine (1-16:0, 2-18:1) [lipid particle]

56. phosphatidylcholine (1-16:1, 2-18:1) transport, ER membrane-lipid particle
   phosphatidylcholine (1-16:1, 2-18:1) [endoplasmic reticulum membrane] <=> phosphatidylcholine (1-16:1, 2-18:1) [lipid particle]

57. phosphatidylcholine (1-18:0, 2-18:1) transport, ER membrane-lipid particle
   phosphatidylcholine (1-18:0, 2-18:1) [endoplasmic reticulum membrane] <=> phosphatidylcholine (1-18:0, 2-18:1) [lipid particle]

58. phosphatidylcholine (1-18:1, 2-18:1) transport, ER membrane-lipid particle
   phosphatidylcholine (1-18:1, 2-18:1) [endoplasmic reticulum membrane] <=> phosphatidylcholine (1-18:1, 2-18:1) [lipid particle]

59. phosphatidylethanolamine (1-16:0, 2-16:1) transport, ER membrane-lipid particle
   phosphatidylethanolamine (1-16:0, 2-16:1) [endoplasmic reticulum membrane] <=> phosphatidylethanolamine (1-16:0, 2-16:1) [lipid particle]

60. phosphatidylethanolamine (1-16:1, 2-16:1) transport, ER membrane-lipid particle
   phosphatidylethanolamine (1-16:1, 2-16:1) [endoplasmic reticulum membrane] <=> phosphatidylethanolamine (1-16:1, 2-16:1) [lipid particle]

61. phosphatidylethanolamine (1-18:0, 2-16:1) transport, ER membrane-lipid particle
   phosphatidylethanolamine (1-18:0, 2-16:1) [endoplasmic reticulum membrane] <=> phosphatidylethanolamine (1-18:0, 2-16:1) [lipid particle]

62. phosphatidylethanolamine (1-18:1, 2-16:1) transport, ER membrane-lipid particle
   phosphatidylethanolamine (1-18:1, 2-16:1) [endoplasmic reticulum membrane] <=> phosphatidylethanolamine (1-18:1, 2-16:1) [lipid particle]

63. phosphatidylethanolamine (1-16:0, 2-18:1) transport, ER membrane-lipid particle
   phosphatidylethanolamine (1-16:0, 2-18:1) [endoplasmic reticulum membrane] <=> phosphatidylethanolamine (1-16:0, 2-18:1) [lipid particle]

64. phosphatidylethanolamine (1-16:1, 2-18:1) transport, ER membrane-lipid particle
   phosphatidylethanolamine (1-16:1, 2-18:1) [endoplasmic reticulum membrane] <=> phosphatidylethanolamine (1-16:1, 2-18:1) [lipid particle]

65. phosphatidylethanolamine (1-18:0, 2-18:1) transport, ER membrane-lipid particle
   phosphatidylethanolamine (1-18:0, 2-18:1) [endoplasmic reticulum membrane] <=> phosphatidylethanolamine (1-18:0, 2-18:1) [lipid particle]

66. phosphatidylethanolamine (1-18:1, 2-18:1) transport, ER membrane-lipid particle
   phosphatidylethanolamine (1-18:1, 2-18:1) [endoplasmic reticulum membrane] <=> phosphatidylethanolamine (1-18:1, 2-18:1) [lipid particle]

67. 1-acylglycerophosphocholine (16:0) transport, ER membrane-lipid particle
   1-acylglycerophosphocholine (16:0) [endoplasmic reticulum membrane] <=> 1-acylglycerophosphocholine (16:0) [lipid particle]

68. 1-acylglycerophosphocholine (16:1) transport, ER membrane-lipid particle
   1-acylglycerophosphocholine (16:1) [endoplasmic reticulum membrane] <=> 1-acylglycerophosphocholine (16:1) [lipid particle]

69. 1-acylglycerophosphocholine (18:0) transport, ER membrane-lipid particle
   1-acylglycerophosphocholine (18:0) [endoplasmic reticulum membrane] <=> 1-acylglycerophosphocholine (18:0) [lipid particle]

70. 1-acylglycerophosphocholine (18:1) transport, ER membrane-lipid particle
   1-acylglycerophosphocholine (18:1) [endoplasmic reticulum membrane] <=> 1-acylglycerophosphocholine (18:1) [lipid particle]

71. 1-acylglycerophosphoethanolamine (16:0) transport, ER membrane-lipid particle
   1-acylglycerophosphoethanolamine (16:0) [endoplasmic reticulum membrane] <=> 1-acylglycerophosphoethanolamine (16:0) [lipid particle]

72. 1-acylglycerophosphoethanolamine (16:1) transport, ER membrane-lipid particle
   1-acylglycerophosphoethanolamine (16:1) [endoplasmic reticulum membrane] <=> 1-acylglycerophosphoethanolamine (16:1) [lipid particle]

73. 1-acylglycerophosphoethanolamine (18:0) transport, ER membrane-lipid particle
   1-acylglycerophosphoethanolamine (18:0) [endoplasmic reticulum membrane] <=> 1-acylglycerophosphoethanolamine (18:0) [lipid particle]

74. 1-acylglycerophosphoethanolamine (18:1) transport, ER membrane-lipid particle
   1-acylglycerophosphoethanolamine (18:1) [endoplasmic reticulum membrane] <=> 1-acylglycerophosphoethanolamine (18:1) [lipid particle]

75. phosphatidate (1-16:0, 2-18:1) transport, lipid particle-ER membrane
   phosphatidate (1-16:0, 2-18:1) [lipid particle] <=> phosphatidate (1-16:0, 2-18:1) [endoplasmic reticulum membrane]

76. phosphatidate (1-16:1, 2-18:1) transport, lipid particle-ER membrane
   phosphatidate (1-16:1, 2-18:1) [lipid particle] <=> phosphatidate (1-16:1, 2-18:1) [endoplasmic reticulum membrane]

77. phosphatidate (1-18:0, 2-18:1) transport, lipid particle-ER membrane
   phosphatidate (1-18:0, 2-18:1) [lipid particle] <=> phosphatidate (1-18:0, 2-18:1) [endoplasmic reticulum membrane]

78. phosphatidate (1-18:1, 2-18:1) transport, lipid particle-ER membrane
   phosphatidate (1-18:1, 2-18:1) [lipid particle] <=> phosphatidate (1-18:1, 2-18:1) [endoplasmic reticulum membrane]

Subsystem: Transport [erm, lp]